Biosynthesis of secondary metabolites - Neofusicoccum parvum (part 1 of 3)
KEGG pathway npa01110
Organism: Neofusicoccum parvum (Eukaryotes > Fungi > Ascomycetes > Dothideomycetes)
Projected from a reference pathway through KEGG orthologs, so not all of it need apply to this organism.
Class: Pathway map

## Valine/isoleucine biosynthesis, pyruvate => valine / 2-oxobutanoate => isoleucine (module M00019, complete in this genome)
(1) Pyruvate <=> (S)-2-Acetolactate. (S)-2-Acetolactate + CO2 <=> 2 Pyruvate (R00226, EC 2.2.1.6). Catalysed by acetolactate synthase I/II/III large subunit: UCRNP2_6048; acetolactate synthase I/III small subunit: UCRNP2_3136.
(2) (S)-2-Acetolactate <=> 3-Hydroxy-3-methyl-2-oxobutanoic acid (R05071, EC 1.1.1.86). Catalysed by ketol-acid reductoisomerase: UCRNP2_9177.
(3) 3-Hydroxy-3-methyl-2-oxobutanoic acid <=> (R)-2,3-Dihydroxy-3-methylbutanoate. (R)-2,3-Dihydroxy-3-methylbutanoate + NADP+ <=> 3-Hydroxy-3-methyl-2-oxobutanoic acid + NADPH + H+ (R04440, EC 1.1.1.86). Catalysed by ketol-acid reductoisomerase: UCRNP2_9177.
  Alternative to steps 2-3: (S)-2-Acetolactate => (R)-2,3-Dihydroxy-3-methylbutanoate. (R)-2,3-Dihydroxy-3-methylbutanoate + NADP+ <=> (S)-2-Acetolactate + NADPH + H+ (R04439, EC 1.1.1.86). Catalysed by ketol-acid reductoisomerase: UCRNP2_9177.
(4) (R)-2,3-Dihydroxy-3-methylbutanoate <=> 3-Methyl-2-oxobutanoic acid. (R)-2,3-Dihydroxy-3-methylbutanoate <=> 3-Methyl-2-oxobutanoic acid + H2O (R04441, EC 4.2.1.9). Catalysed by dihydroxy-acid dehydratase: UCRNP2_2889, UCRNP2_387, UCRNP2_6335.
(5) 3-Methyl-2-oxobutanoic acid <=> L-Valine. L-Valine + 2-Oxoglutarate <=> 3-Methyl-2-oxobutanoic acid + L-Glutamate (R01214, EC 2.6.1.42). Catalysed by branched-chain amino acid aminotransferase: UCRNP2_3238, UCRNP2_4035, UCRNP2_7458, UCRNP2_7923, UCRNP2_8996.
(6) New starting compound: 2-Oxobutanoate <=> (S)-2-Aceto-2-hydroxybutanoate. Pyruvate + 2-Oxobutanoate <=> (S)-2-Aceto-2-hydroxybutanoate + CO2 (R08648, EC 2.2.1.6). Catalysed by acetolactate synthase I/II/III large subunit: UCRNP2_6048; acetolactate synthase I/III small subunit: UCRNP2_3136.
(7) (S)-2-Aceto-2-hydroxybutanoate <=> (R)-3-Hydroxy-3-methyl-2-oxopentanoate (R05069, EC 1.1.1.86). Catalysed by ketol-acid reductoisomerase: UCRNP2_9177.
(8) (R)-3-Hydroxy-3-methyl-2-oxopentanoate <=> (R)-2,3-Dihydroxy-3-methylpentanoate. (R)-2,3-Dihydroxy-3-methylpentanoate + NADP+ <=> (R)-3-Hydroxy-3-methyl-2-oxopentanoate + NADPH + H+ (R05068, EC 1.1.1.86). Catalysed by ketol-acid reductoisomerase: UCRNP2_9177.
(9) (R)-2,3-Dihydroxy-3-methylpentanoate <=> (S)-3-Methyl-2-oxopentanoic acid. (R)-2,3-Dihydroxy-3-methylpentanoate <=> (S)-3-Methyl-2-oxopentanoic acid + H2O (R05070, EC 4.2.1.9). Catalysed by dihydroxy-acid dehydratase: UCRNP2_2889, UCRNP2_387, UCRNP2_6335.
(10) (S)-3-Methyl-2-oxopentanoic acid <=> L-Isoleucine. L-Isoleucine + 2-Oxoglutarate <=> (S)-3-Methyl-2-oxopentanoic acid + L-Glutamate (R02199, EC 2.6.1.42). Catalysed by branched-chain amino acid aminotransferase: UCRNP2_3238, UCRNP2_4035, UCRNP2_7458, UCRNP2_7923, UCRNP2_8996.

## Histidine biosynthesis, PRPP => histidine (module M00026, complete in this genome)
(1) 5-Phospho-alpha-D-ribose 1-diphosphate <=> 1-(5-Phospho-D-ribosyl)-ATP. 1-(5-Phospho-D-ribosyl)-ATP + Diphosphate <=> ATP + 5-Phospho-alpha-D-ribose 1-diphosphate (R01071, EC 2.4.2.17). Catalysed by ATP phosphoribosyltransferase: UCRNP2_5675.
(2) 1-(5-Phospho-D-ribosyl)-ATP <=> Phosphoribosyl-AMP. 1-(5-Phospho-D-ribosyl)-ATP + H2O <=> Phosphoribosyl-AMP + Diphosphate (R04035, EC 3.6.1.31). Catalysed by phosphoribosyl-ATP pyrophosphohydrolase / phosphoribosyl-AMP cyclohydrolase / histidinol dehydrogenase: UCRNP2_9657.
(3) Phosphoribosyl-AMP <=> 5-(5-Phospho-D-ribosylaminoformimino)-1-(5-phosphoribosyl)-imidazole-4-carboxamide. Phosphoribosyl-AMP + H2O <=> 5-(5-Phospho-D-ribosylaminoformimino)-1-(5-phosphoribosyl)-imidazole-4-carboxamide (R04037, EC 3.5.4.19). Catalysed by phosphoribosyl-ATP pyrophosphohydrolase / phosphoribosyl-AMP cyclohydrolase / histidinol dehydrogenase: UCRNP2_9657.
(4) 5-(5-Phospho-D-ribosylaminoformimino)-1-(5-phosphoribosyl)-imidazole-4-carboxamide <=> N-(5'-Phospho-D-1'-ribulosylformimino)-5-amino-1-(5''-phospho-D-ribosyl)-4-imidazolecarboxamide (R04640, EC 5.3.1.16). Catalysed by phosphoribosylformimino-5-aminoimidazole carboxamide ribotide isomerase: UCRNP2_5514.
(5) N-(5'-Phospho-D-1'-ribulosylformimino)-5-amino-1-(5''-phospho-D-ribosyl)-4-imidazolecarboxamide <=> D-erythro-1-(Imidazol-4-yl)glycerol 3-phosphate. N-(5'-Phospho-D-1'-ribulosylformimino)-5-amino-1-(5''-phospho-D-ribosyl)-4-imidazolecarboxamide + L-Glutamine <=> D-erythro-1-(Imidazol-4-yl)glycerol 3-phosphate + 1-(5'-Phosphoribosyl)-5-amino-4-imidazolecarboxamide + L-Glutamate (R04558, EC 4.3.2.10). Catalysed by imidazole glycerol-phosphate synthase: UCRNP2_7492.
(6) D-erythro-1-(Imidazol-4-yl)glycerol 3-phosphate <=> 3-(Imidazol-4-yl)-2-oxopropyl phosphate. D-erythro-1-(Imidazol-4-yl)glycerol 3-phosphate <=> 3-(Imidazol-4-yl)-2-oxopropyl phosphate + H2O (R03457, EC 4.2.1.19). Catalysed by imidazoleglycerol-phosphate dehydratase: UCRNP2_7613.
(7) 3-(Imidazol-4-yl)-2-oxopropyl phosphate <=> L-Histidinol phosphate. L-Histidinol phosphate + 2-Oxoglutarate <=> 3-(Imidazol-4-yl)-2-oxopropyl phosphate + L-Glutamate (R03243, EC 2.6.1.9). Catalysed by histidinol-phosphate aminotransferase: UCRNP2_47.
(8) L-Histidinol phosphate <=> L-Histidinol. L-Histidinol phosphate + H2O <=> L-Histidinol + Orthophosphate (R03013, EC 3.1.3.15). Catalysed by histidinol-phosphatase (PHP family): UCRNP2_9860.
(9) L-Histidinol <=> L-Histidinal. L-Histidinol + NAD+ <=> L-Histidinal + NADH + H+ (R03012, EC 1.1.1.23). Catalysed by phosphoribosyl-ATP pyrophosphohydrolase / phosphoribosyl-AMP cyclohydrolase / histidinol dehydrogenase: UCRNP2_9657.
(10) L-Histidinal <=> L-Histidine. L-Histidinal + H2O + NAD+ <=> L-Histidine + NADH + H+ (R01163, EC 1.1.1.23). Catalysed by phosphoribosyl-ATP pyrophosphohydrolase / phosphoribosyl-AMP cyclohydrolase / histidinol dehydrogenase: UCRNP2_9657.

## Heme biosynthesis, animals and fungi, glycine => heme (module M00868, complete in this genome)
(1) Glycine <=> 5-Aminolevulinate. Succinyl-CoA + Glycine <=> 5-Aminolevulinate + CoA + CO2 (R00830, EC 2.3.1.37). Catalysed by 5-aminolevulinate synthase: UCRNP2_5519.
(2) 5-Aminolevulinate <=> Porphobilinogen. 2 5-Aminolevulinate <=> Porphobilinogen + 2 H2O (R00036, EC 4.2.1.24). Catalysed by porphobilinogen synthase: UCRNP2_9748.
(3) Porphobilinogen <=> Hydroxymethylbilane. 4 Porphobilinogen + H2O <=> Hydroxymethylbilane + 4 Ammonia (R00084, EC 2.5.1.61). Catalysed by hydroxymethylbilane synthase: UCRNP2_1574, UCRNP2_8928.
(4) Hydroxymethylbilane <=> Uroporphyrinogen III. Hydroxymethylbilane <=> Uroporphyrinogen III + H2O (R03165, EC 4.2.1.75). Catalysed by uroporphyrinogen-III synthase: UCRNP2_7321.
(5) Uroporphyrinogen III <=> Coproporphyrinogen III. Uroporphyrinogen III <=> Coproporphyrinogen III + 4 CO2 (R03197, EC 4.1.1.37). Catalysed by uroporphyrinogen decarboxylase: UCRNP2_1042.
(6) Coproporphyrinogen III <=> Protoporphyrinogen IX. Coproporphyrinogen III + Oxygen <=> Protoporphyrinogen IX + 2 CO2 + 2 H2O (R03220, EC 1.3.3.3). Catalysed by coproporphyrinogen III oxidase: UCRNP2_1024.
(7) Protoporphyrinogen IX <=> Protoporphyrin. Protoporphyrinogen IX + 3 Oxygen <=> Protoporphyrin + 3 Hydrogen peroxide (R03222, EC 1.3.3.4). Catalysed by protoporphyrinogen/coproporphyrinogen III oxidase: UCRNP2_4944.
(8) Protoporphyrin <=> Heme. Protoporphyrin + Fe2+ <=> Heme + 2 H+ (R00310, EC 4.98.1.1). Catalysed by protoporphyrin/coproporphyrin ferrochelatase: UCRNP2_9167.

## Shikimate pathway, phosphoenolpyruvate + erythrose-4P => chorismate (module M00022, complete in this genome)
(1) Phosphoenolpyruvate + D-Erythrose 4-phosphate <=> 2-Dehydro-3-deoxy-D-arabino-heptonate 7-phosphate. Phosphoenolpyruvate + D-Erythrose 4-phosphate + H2O <=> 2-Dehydro-3-deoxy-D-arabino-heptonate 7-phosphate + Orthophosphate (R01826, EC 2.5.1.54). Catalysed by 3-deoxy-7-phosphoheptulonate synthase: UCRNP2_1798, UCRNP2_2185, UCRNP2_2551, UCRNP2_2667.
(2) 2-Dehydro-3-deoxy-D-arabino-heptonate 7-phosphate <=> 3-Dehydroquinate. 2-Dehydro-3-deoxy-D-arabino-heptonate 7-phosphate <=> 3-Dehydroquinate + Orthophosphate (R03083, EC 4.2.3.4). Catalysed by 3-dehydroquinate synthase: UCRNP2_5834; pentafunctional AROM polypeptide: UCRNP2_5464.
(3) 3-Dehydroquinate <=> 3-Dehydroshikimate. 3-Dehydroquinate <=> 3-Dehydroshikimate + H2O (R03084, EC 4.2.1.10). Catalysed by 3-dehydroquinate dehydratase I: UCRNP2_5762; 3-dehydroquinate dehydratase II: UCRNP2_4114; pentafunctional AROM polypeptide: UCRNP2_5464.
(4) 3-Dehydroshikimate <=> Shikimate. Shikimate + NADP+ <=> 3-Dehydroshikimate + NADPH + H+ (R02413, EC 1.1.1.25). Catalysed by pentafunctional AROM polypeptide: UCRNP2_5464.
(5) Shikimate <=> Shikimate 3-phosphate. ATP + Shikimate <=> ADP + Shikimate 3-phosphate (R02412, EC 2.7.1.71). Catalysed by pentafunctional AROM polypeptide: UCRNP2_5464.
(6) Shikimate 3-phosphate <=> 5-O-(1-Carboxyvinyl)-3-phosphoshikimate. Phosphoenolpyruvate + Shikimate 3-phosphate <=> Orthophosphate + 5-O-(1-Carboxyvinyl)-3-phosphoshikimate (R03460, EC 2.5.1.19). Catalysed by pentafunctional AROM polypeptide: UCRNP2_5464.
(7) 5-O-(1-Carboxyvinyl)-3-phosphoshikimate <=> Chorismate. 5-O-(1-Carboxyvinyl)-3-phosphoshikimate <=> Chorismate + Orthophosphate (R01714, EC 4.2.3.5). Catalysed by chorismate synthase: UCRNP2_4986.

## C5 isoprenoid biosynthesis, mevalonate pathway (module M00095, complete in this genome)
(1) Acetyl-CoA <=> Acetoacetyl-CoA. 2 Acetyl-CoA <=> CoA + Acetoacetyl-CoA (R00238, EC 2.3.1.16, 2.3.1.9). Catalysed by acetyl-CoA C-acetyltransferase: UCRNP2_19, UCRNP2_76, UCRNP2_9563; acetyl-CoA acyltransferase 1: UCRNP2_3074, UCRNP2_3372, UCRNP2_3429.
(2) Acetoacetyl-CoA + Acetyl-CoA <=> (S)-3-Hydroxy-3-methylglutaryl-CoA. (S)-3-Hydroxy-3-methylglutaryl-CoA + CoA <=> Acetyl-CoA + H2O + Acetoacetyl-CoA (R01978, EC 2.3.3.10). Catalysed by hydroxymethylglutaryl-CoA synthase: UCRNP2_106, UCRNP2_21, UCRNP2_2406, UCRNP2_5877.
(3) (S)-3-Hydroxy-3-methylglutaryl-CoA <=> (R)-Mevalonate. (R)-Mevalonate + CoA + 2 NADP+ <=> (S)-3-Hydroxy-3-methylglutaryl-CoA + 2 NADPH + 2 H+ (R02082, EC 1.1.1.34). Catalysed by hydroxymethylglutaryl-CoA reductase (NADPH): UCRNP2_4660, UCRNP2_6917.
(4) (R)-Mevalonate <=> (R)-5-Phosphomevalonate. ATP + (R)-Mevalonate <=> ADP + (R)-5-Phosphomevalonate (R02245, EC 2.7.1.36). Catalysed by mevalonate kinase: UCRNP2_2414.
(5) (R)-5-Phosphomevalonate <=> (R)-5-Diphosphomevalonate. ATP + (R)-5-Phosphomevalonate <=> ADP + (R)-5-Diphosphomevalonate (R03245, EC 2.7.4.2). Catalysed by phosphomevalonate kinase: UCRNP2_9588.
(6) (R)-5-Diphosphomevalonate <=> Isopentenyl diphosphate. ATP + (R)-5-Diphosphomevalonate <=> ADP + Orthophosphate + Isopentenyl diphosphate + CO2 (R01121, EC 4.1.1.33). Catalysed by diphosphomevalonate decarboxylase: UCRNP2_5741.
(7) Isopentenyl diphosphate <=> Dimethylallyl diphosphate (R01123, EC 5.3.3.2). Catalysed by isopentenyl-diphosphate Delta-isomerase: UCRNP2_9495.

## Tryptophan biosynthesis, chorismate => tryptophan (module M00023, complete in this genome)
(1) Chorismate <=> Anthranilate. Chorismate + Ammonia <=> Anthranilate + Pyruvate + H2O (R00985, EC 4.1.3.27). Catalysed by anthranilate synthase component I: UCRNP2_3034; anthranilate synthase / indole-3-glycerol phosphate synthase / phosphoribosylanthranilate isomerase: UCRNP2_1728. Alternatively: Chorismate + L-Glutamine <=> Anthranilate + Pyruvate + L-Glutamate (R00986, EC 4.1.3.27). Catalysed by anthranilate synthase component I: UCRNP2_3034; anthranilate synthase / indole-3-glycerol phosphate synthase / phosphoribosylanthranilate isomerase: UCRNP2_1728.
(2) Anthranilate <=> N-(5-Phospho-D-ribosyl)anthranilate. N-(5-Phospho-D-ribosyl)anthranilate + Diphosphate <=> Anthranilate + 5-Phospho-alpha-D-ribose 1-diphosphate (R01073, EC 2.4.2.18). Catalysed by anthranilate phosphoribosyltransferase: UCRNP2_6714.
(3) N-(5-Phospho-D-ribosyl)anthranilate <=> 1-(2-Carboxyphenylamino)-1-deoxy-D-ribulose 5-phosphate (R03509, EC 5.3.1.24). Catalysed by anthranilate synthase / indole-3-glycerol phosphate synthase / phosphoribosylanthranilate isomerase: UCRNP2_1728.
(4) 1-(2-Carboxyphenylamino)-1-deoxy-D-ribulose 5-phosphate <=> Indoleglycerol phosphate. 1-(2-Carboxyphenylamino)-1-deoxy-D-ribulose 5-phosphate <=> Indoleglycerol phosphate + CO2 + H2O (R03508, EC 4.1.1.48). Catalysed by anthranilate synthase / indole-3-glycerol phosphate synthase / phosphoribosylanthranilate isomerase: UCRNP2_1728.
(5) Indoleglycerol phosphate <=> L-Tryptophan. L-Serine + Indoleglycerol phosphate <=> L-Tryptophan + D-Glyceraldehyde 3-phosphate + H2O (R02722, EC 4.2.1.20). Catalysed by tryptophan synthase: UCRNP2_2915, UCRNP2_8565.

## Glyoxylate cycle (module M00012, complete in this genome)
(1) Acetyl-CoA + Oxaloacetate <=> Citrate. Citrate + CoA <=> Acetyl-CoA + H2O + Oxaloacetate (R00351, EC 2.3.3.1). Catalysed by citrate synthase: UCRNP2_2331, UCRNP2_3472, UCRNP2_7998.
(2) Citrate <=> cis-Aconitate. Citrate <=> cis-Aconitate + H2O (R01325, EC 4.2.1.3). Catalysed by aconitate hydratase: UCRNP2_1596, UCRNP2_5092.
(3) cis-Aconitate <=> Isocitrate. Isocitrate <=> cis-Aconitate + H2O (R01900, EC 4.2.1.3). Catalysed by aconitate hydratase: UCRNP2_1596, UCRNP2_5092.
(4) Isocitrate <=> Glyoxylate. Isocitrate <=> Succinate + Glyoxylate (R00479, EC 4.1.3.1). Catalysed by isocitrate/methylisocitrate lyase: UCRNP2_2332, UCRNP2_5566, UCRNP2_7455.
(5) Acetyl-CoA + Glyoxylate <=> (S)-Malate. (S)-Malate + CoA <=> Acetyl-CoA + H2O + Glyoxylate (R00472, EC 2.3.3.9). Catalysed by malate synthase: UCRNP2_7885.
(6) (S)-Malate <=> Oxaloacetate. (S)-Malate + NAD+ <=> Oxaloacetate + NADH + H+ (R00342, EC 1.1.1.37). Catalysed by malate dehydrogenase: UCRNP2_1446, UCRNP2_428.

## Threonine biosynthesis, aspartate => homoserine => threonine (module M00018, complete in this genome)
(1) L-Aspartate <=> 4-Phospho-L-aspartate. ATP + L-Aspartate <=> ADP + 4-Phospho-L-aspartate (R00480, EC 2.7.2.4). Catalysed by aspartate kinase: UCRNP2_8041.
(2) 4-Phospho-L-aspartate <=> L-Aspartate 4-semialdehyde. L-Aspartate 4-semialdehyde + Orthophosphate + NADP+ <=> 4-Phospho-L-aspartate + NADPH + H+ (R02291, EC 1.2.1.11). Catalysed by aspartate-semialdehyde dehydrogenase: UCRNP2_9474.
(3) L-Aspartate 4-semialdehyde <=> L-Homoserine. L-Homoserine + NAD+ <=> L-Aspartate 4-semialdehyde + NADH + H+ (R01773, EC 1.1.1.3). Catalysed by homoserine dehydrogenase: UCRNP2_9437. Alternatively: L-Homoserine + NADP+ <=> L-Aspartate 4-semialdehyde + NADPH + H+ (R01775, EC 1.1.1.3). Catalysed by homoserine dehydrogenase: UCRNP2_9437.
(4) L-Homoserine <=> O-Phospho-L-homoserine. ATP + L-Homoserine <=> ADP + O-Phospho-L-homoserine (R01771, EC 2.7.1.39). Catalysed by homoserine kinase: UCRNP2_6581.
(5) O-Phospho-L-homoserine <=> L-Threonine. O-Phospho-L-homoserine + H2O <=> L-Threonine + Orthophosphate (R01466, EC 4.2.3.1). Catalysed by threonine synthase: UCRNP2_9488.

## Leucine biosynthesis, 2-oxoisovalerate => 2-oxoisocaproate (module M00432, complete in this genome)
(1) 3-Methyl-2-oxobutanoic acid + Acetyl-CoA <=> alpha-Isopropylmalate. alpha-Isopropylmalate + CoA <=> Acetyl-CoA + 3-Methyl-2-oxobutanoic acid + H2O (R01213, EC 2.3.3.13). Catalysed by 2-isopropylmalate synthase: UCRNP2_8327.
(2) alpha-Isopropylmalate <=> (2R,3S)-3-Isopropylmalate. alpha-Isopropylmalate <=> 2-Isopropylmaleate + H2O (R03968, EC 4.2.1.33). Catalysed by 3-isopropylmalate dehydratase: UCRNP2_129. Then: (2R,3S)-3-Isopropylmalate <=> 2-Isopropylmaleate + H2O (R04001, EC 4.2.1.33). Catalysed by 3-isopropylmalate dehydratase: UCRNP2_129.
(3) (2R,3S)-3-Isopropylmalate => 4-Methyl-2-oxopentanoate. (2R,3S)-3-Isopropylmalate + NAD+ <=> (2S)-2-Isopropyl-3-oxosuccinate + NADH + H+ (R04426, EC 1.1.1.85). Catalysed by 3-isopropylmalate dehydrogenase: UCRNP2_6001. Then: 4-Methyl-2-oxopentanoate + CO2 <=> (2S)-2-Isopropyl-3-oxosuccinate (R01652). Non-enzymatic.

## Phenylalanine biosynthesis, chorismate => phenylpyruvate => phenylalanine (module M00024, complete in this genome)
(1) Chorismate <=> Prephenate (R01715, EC 5.4.99.5). Catalysed by chorismate mutase: UCRNP2_6356.
(2) Prephenate <=> Phenylpyruvate. Prephenate <=> Phenylpyruvate + H2O + CO2 (R01373, EC 4.2.1.51). Catalysed by prephenate dehydratase: UCRNP2_9089.
(3) Phenylpyruvate <=> L-Phenylalanine. L-Phenylalanine + 2-Oxoglutarate <=> Phenylpyruvate + L-Glutamate (R00694, EC 2.6.1.1, 2.6.1.5, 2.6.1.57, 2.6.1.9). Catalysed by histidinol-phosphate aminotransferase: UCRNP2_47; aromatic amino acid aminotransferase I / 2-aminoadipate transaminase: UCRNP2_4527, UCRNP2_8015; aspartate aminotransferase, cytoplasmic: UCRNP2_3596, UCRNP2_895, UCRNP2_926; aspartate aminotransferase, mitochondrial: UCRNP2_9151.

## C10-C20 isoprenoid biosynthesis, non-plant eukaryotes (module M00367, complete in this genome)
(1) Dimethylallyl diphosphate + Isopentenyl diphosphate <=> Geranyl diphosphate. Dimethylallyl diphosphate + Isopentenyl diphosphate <=> Diphosphate + Geranyl diphosphate (R01658, EC 2.5.1.1). Catalysed by farnesyl diphosphate synthase: UCRNP2_1997, UCRNP2_22, UCRNP2_95; geranylgeranyl diphosphate synthase, type III: UCRNP2_2563, UCRNP2_6912.
(2) Geranyl diphosphate + Isopentenyl diphosphate <=> trans,trans-Farnesyl diphosphate. Geranyl diphosphate + Isopentenyl diphosphate <=> Diphosphate + trans,trans-Farnesyl diphosphate (R02003, EC 2.5.1.10). Catalysed by farnesyl diphosphate synthase: UCRNP2_1997, UCRNP2_22, UCRNP2_95; geranylgeranyl diphosphate synthase, type III: UCRNP2_2563, UCRNP2_6912.
(3) trans,trans-Farnesyl diphosphate + Isopentenyl diphosphate <=> Geranylgeranyl diphosphate. trans,trans-Farnesyl diphosphate + Isopentenyl diphosphate <=> Diphosphate + Geranylgeranyl diphosphate (R02061, EC 2.5.1.29). Catalysed by geranylgeranyl diphosphate synthase, type III: UCRNP2_2563, UCRNP2_6912.

## Ferricrocin biosynthesis, ornithine => ferricrocin (module M01070, complete in this genome)
(1) L-Ornithine => N5-Hydroxy-L-ornithine. L-Ornithine + NADPH + H+ + Oxygen <=> N5-Hydroxy-L-ornithine + NADP+ + H2O (R10789, EC 1.14.13.195, 1.14.13.196). Catalysed by L-ornithine N5-monooxygenase: UCRNP2_4593.
(2) N5-Hydroxy-L-ornithine => N5-Acetyl-N5-hydroxy-L-ornithine. N5-Hydroxy-L-ornithine + Acetyl-CoA <=> N5-Acetyl-N5-hydroxy-L-ornithine + CoA (R13749, EC 2.3.1.-). Catalysed by N5-hydroxyornithine acetyltransferase: UCRNP2_3068.
(3) N5-Acetyl-N5-hydroxy-L-ornithine => Ferricrocin. 3 N5-Acetyl-N5-hydroxy-L-ornithine + 2 Glycine + L-Serine <=> Ferricrocin (R13750). Catalysed by ferricrocin synthase: UCRNP2_2884, UCRNP2_4590.

## Ergocalciferol biosynthesis, FPP => ergosterol/ergocalciferol (module M00102, partly present)
(1) trans,trans-Farnesyl diphosphate <=> Presqualene diphosphate. 2 trans,trans-Farnesyl diphosphate <=> Diphosphate + Presqualene diphosphate (R00702, EC 2.5.1.21). Catalysed by farnesyl-diphosphate farnesyltransferase: UCRNP2_1856.
(2) Presqualene diphosphate <=> Squalene. Presqualene diphosphate + NADPH + H+ <=> Diphosphate + Squalene + NADP+ (R02872, EC 2.5.1.21). Catalysed by farnesyl-diphosphate farnesyltransferase: UCRNP2_1856.
(3) Squalene <=> (S)-2,3-Epoxysqualene. Reaction R02874. No gene is listed for this step.
(4) (S)-2,3-Epoxysqualene <=> Lanosterol (R03199, EC 5.4.99.7). Catalysed by lanosterol synthase: UCRNP2_3498.
(5) Lanosterol <=> 4,4-Dimethyl-5alpha-cholesta-8,14,24-trien-3beta-ol. Lanosterol + 3 [Reduced NADPH---hemoprotein reductase] + 3 Oxygen <=> 4,4-Dimethyl-5alpha-cholesta-8,14,24-trien-3beta-ol + Formate + 3 [Oxidized NADPH---hemoprotein reductase] + 4 H2O (R05640, EC 1.14.14.154). Catalysed by sterol 14alpha-demethylase: UCRNP2_2683, UCRNP2_9069.
(6) 4,4-Dimethyl-5alpha-cholesta-8,14,24-trien-3beta-ol <=> 14-Demethyllanosterol. 14-Demethyllanosterol + NADP+ <=> 4,4-Dimethyl-5alpha-cholesta-8,14,24-trien-3beta-ol + NADPH + H+ (R05639, EC 1.3.1.70). Catalysed by Delta14-sterol reductase: UCRNP2_481, UCRNP2_4939.
(7) 14-Demethyllanosterol <=> 4alpha-Methylzymosterol-4-carboxylate. 14-Demethyllanosterol + 6 Ferrocytochrome b5 + 3 Oxygen + 6 H+ <=> 4alpha-Methylzymosterol-4-carboxylate + 6 Ferricytochrome b5 + 4 H2O (R07509, EC 1.14.18.9). Catalysed by methylsterol monooxygenase: UCRNP2_6043.
(8) 4alpha-Methylzymosterol-4-carboxylate <=> 3-Keto-4-methylzymosterol. 4alpha-Methylzymosterol-4-carboxylate + NADP+ <=> 3-Keto-4-methylzymosterol + NADPH + H+ + CO2 (R07494, EC 1.1.1.170). Catalysed by sterol-4alpha-carboxylate 3-dehydrogenase (decarboxylating): UCRNP2_2416.
(9) 3-Keto-4-methylzymosterol <=> 4alpha-Methylzymosterol. 3-Keto-4-methylzymosterol + NADPH + H+ <=> 4alpha-Methylzymosterol + NADP+ (R07495, EC 1.1.1.270). Catalysed by 3-keto steroid reductase: UCRNP2_3103.
(10) 4alpha-Methylzymosterol <=> 4alpha-Carboxy-5alpha-cholesta-8,24-dien-3beta-ol. 4alpha-Methylzymosterol + 6 Ferrocytochrome b5 + 3 Oxygen + 6 H+ <=> 4alpha-Carboxy-5alpha-cholesta-8,24-dien-3beta-ol + 6 Ferricytochrome b5 + 4 H2O (R12403, EC 1.14.18.9). Catalysed by methylsterol monooxygenase: UCRNP2_6043.
(11) 4alpha-Carboxy-5alpha-cholesta-8,24-dien-3beta-ol <=> Zymosterone. 4alpha-Carboxy-5alpha-cholesta-8,24-dien-3beta-ol + NADP+ <=> Zymosterone + NADPH + H+ + CO2 (R12404, EC 1.1.1.170). Catalysed by sterol-4alpha-carboxylate 3-dehydrogenase (decarboxylating): UCRNP2_2416.
(12) Zymosterone <=> Zymosterol. Zymosterone + NADPH + H+ <=> Zymosterol + NADP+ (R12405, EC 1.1.1.270). Catalysed by 3-keto steroid reductase: UCRNP2_3103.
(13) Zymosterol <=> Fecosterol. S-Adenosyl-L-methionine + Zymosterol <=> S-Adenosyl-L-homocysteine + Fecosterol (R04427, EC 2.1.1.41). Catalysed by sterol 24-C-methyltransferase: UCRNP2_1782, UCRNP2_3336.
(14) Fecosterol <=> Episterol (R07497). Catalysed by C-8 sterol isomerase: UCRNP2_7425.
(15) Episterol <=> 5-Dehydroepisterol. Episterol + 2 Ferrocytochrome b5 + Oxygen + 2 H+ <=> 5-Dehydroepisterol + 2 Ferricytochrome b5 + 2 H2O (R07491, EC 1.14.19.20). Catalysed by Delta7-sterol 5-desaturase: UCRNP2_7814, UCRNP2_8453.
(16) 5-Dehydroepisterol <=> Ergosta-5,7,22,24(28)-tetraen-3beta-ol. 5-Dehydroepisterol + NADPH + H+ + Oxygen <=> Ergosta-5,7,22,24(28)-tetraen-3beta-ol + NADP+ + 2 H2O (R07506, EC 1.14.19.41). Catalysed by sterol 22-desaturase: UCRNP2_2755.
(17) Ergosta-5,7,22,24(28)-tetraen-3beta-ol <=> Ergosterol. Ergosterol + NADP+ <=> Ergosta-5,7,22,24(28)-tetraen-3beta-ol + NADPH + H+ (R05641, EC 1.3.1.71). Catalysed by Delta24(24(1))-sterol reductase: UCRNP2_1275.
(18) Ergosterol => Vitamin D2. Ergosterol + hn <=> Vitamin D2 (R03677). Non-enzymatic.

## Photorespiration (module M00532, partly present)
(1) D-Ribulose 1,5-bisphosphate <=> 2-Phosphoglycolate + 3-Phospho-D-glycerate. Reaction R03140. No gene is listed for this step.
(2) 2-Phosphoglycolate <=> Glycolate. Reaction R01334. No gene is listed for this step.
(3) Glycolate + Oxygen <=> Glyoxylate + Hydrogen peroxide (R00475, EC 1.1.3.15). Catalysed by (S)-2-hydroxy-acid oxidase: UCRNP2_1213, UCRNP2_2128, UCRNP2_6712, UCRNP2_6904, UCRNP2_7536, UCRNP2_7539, UCRNP2_8306.
(4) Hydrogen peroxide <=> Oxygen. 2 Hydrogen peroxide <=> Oxygen + 2 H2O (R00009, EC 1.11.1.6). Catalysed by catalase: UCRNP2_3801, UCRNP2_490, UCRNP2_5197.
(5) From the product of step 3: Glyoxylate + L-Glutamate <=> 2-Oxoglutarate + Glycine. Glycine + 2-Oxoglutarate <=> Glyoxylate + L-Glutamate (R00372, EC 2.6.1.44). Catalysed by alanine-glyoxylate transaminase / serine-glyoxylate transaminase / serine-pyruvate transaminase: UCRNP2_548.
  Alternative to step 5: Glyoxylate => Glycine. L-Alanine + Glyoxylate <=> Pyruvate + Glycine (R00369, EC 2.6.1.44). Catalysed by alanine-glyoxylate transaminase / serine-glyoxylate transaminase / serine-pyruvate transaminase: UCRNP2_548.
(6) Glycine <=> L-Serine. 5,10-Methylenetetrahydrofolate + Glycine + H2O <=> Tetrahydrofolate + L-Serine (R00945, EC 2.1.2.1). Catalysed by glycine hydroxymethyltransferase: UCRNP2_6937, UCRNP2_9770.
(7) L-Serine + Glyoxylate <=> Hydroxypyruvate + Glycine (R00588, EC 2.6.1.45). Catalysed by alanine-glyoxylate transaminase / serine-glyoxylate transaminase / serine-pyruvate transaminase: UCRNP2_548.
(8) Hydroxypyruvate <=> D-Glycerate. D-Glycerate + NAD+ <=> Hydroxypyruvate + NADH + H+ (R01388, EC 1.1.1.26). Catalysed by glyoxylate reductase: UCRNP2_3803, UCRNP2_6716, UCRNP2_9507.
(9) D-Glycerate <=> 3-Phospho-D-glycerate. ATP + D-Glycerate <=> ADP + 3-Phospho-D-glycerate (R01514, EC 2.7.1.31). Catalysed by D-glycerate 3-kinase: UCRNP2_5963.
(10) From the product of step 7: Glycine <=> Ammonia. Glycine + Tetrahydrofolate + NAD+ <=> 5,10-Methylenetetrahydrofolate + Ammonia + CO2 + NADH + H+ (R01221, EC 1.4.1.27). Catalysed by glycine cleavage system P protein (glycine dehydrogenase): UCRNP2_3363; dihydrolipoyl dehydrogenase: UCRNP2_4949; glycine cleavage system T protein (aminomethyltransferase): UCRNP2_2283; glycine cleavage system H protein: UCRNP2_8938.

## Riboflavin biosynthesis, plants and bacteria, GTP => riboflavin/FMN/FAD (module M00125, partly present)
(1) GTP <=> 2,5-Diamino-6-(5-phospho-D-ribosylamino)pyrimidin-4(3H)-one. GTP + 4 H2O <=> Formate + 2,5-Diamino-6-(5-phospho-D-ribosylamino)pyrimidin-4(3H)-one + 2 Orthophosphate (R00425, EC 3.5.4.25). Catalysed by GTP cyclohydrolase II: UCRNP2_3527.
(2) 2,5-Diamino-6-(5-phospho-D-ribosylamino)pyrimidin-4(3H)-one <=> 5-Amino-6-(5'-phosphoribosylamino)uracil. Reaction R03459. No gene is listed for this step.
(3) 5-Amino-6-(5'-phosphoribosylamino)uracil <=> 5-Amino-6-(5'-phospho-D-ribitylamino)uracil. Reaction R03458. No gene is listed for this step.
(4) 5-Amino-6-(5'-phospho-D-ribitylamino)uracil <=> 5-Amino-6-(1-D-ribitylamino)uracil. Reaction R07280. No gene is listed for this step.
(5) New starting compound: D-Ribulose 5-phosphate <=> L-3,4-Dihydroxybutan-2-one 4-phosphate. D-Ribulose 5-phosphate <=> L-3,4-Dihydroxybutan-2-one 4-phosphate + Formate (R07281, EC 4.1.99.12). Catalysed by 3,4-dihydroxy 2-butanone 4-phosphate synthase: UCRNP2_6687.
(6) 5-Amino-6-(1-D-ribitylamino)uracil + L-3,4-Dihydroxybutan-2-one 4-phosphate <=> 6,7-Dimethyl-8-(D-ribityl)lumazine. 5-Amino-6-(1-D-ribitylamino)uracil + L-3,4-Dihydroxybutan-2-one 4-phosphate <=> 6,7-Dimethyl-8-(D-ribityl)lumazine + 2 H2O + Orthophosphate (R04457, EC 2.5.1.78). Catalysed by 6,7-dimethyl-8-ribityllumazine synthase: UCRNP2_10140.
(7) 6,7-Dimethyl-8-(D-ribityl)lumazine <=> Riboflavin. 2 6,7-Dimethyl-8-(D-ribityl)lumazine <=> Riboflavin + 5-Amino-6-(1-D-ribitylamino)uracil (R00066, EC 2.5.1.9). Catalysed by riboflavin synthase: UCRNP2_5795.
(8) Riboflavin <=> FMN. ATP + Riboflavin <=> ADP + FMN (R00549, EC 2.7.1.26). Catalysed by riboflavin kinase: UCRNP2_9490.
(9) FMN <=> FAD. ATP + FMN <=> Diphosphate + FAD (R00161, EC 2.7.7.2). Catalysed by FAD synthetase: UCRNP2_8384.

## Pantothenate biosynthesis, valine/L-aspartate => pantothenate (module M00119, partly present)
(1) L-Valine <=> 3-Methyl-2-oxobutanoic acid. Reaction R01214 (UCRNP2_3238, UCRNP2_4035, UCRNP2_7458, UCRNP2_7923, UCRNP2_8996), as in step 5 of module M00019.
(2) 3-Methyl-2-oxobutanoic acid <=> 2-Dehydropantoate. 5,10-Methylenetetrahydrofolate + 3-Methyl-2-oxobutanoic acid + H2O <=> Tetrahydrofolate + 2-Dehydropantoate (R01226, EC 2.1.2.11). Catalysed by 3-methyl-2-oxobutanoate hydroxymethyltransferase: UCRNP2_3990.
(3) 2-Dehydropantoate <=> (R)-Pantoate. (R)-Pantoate + NADP+ <=> 2-Dehydropantoate + NADPH + H+ (R02472, EC 1.1.1.169). Catalysed by 2-dehydropantoate 2-reductase: UCRNP2_5403.
(4) New starting compound: L-Aspartate <=> beta-Alanine. L-Aspartate <=> beta-Alanine + CO2 (R00489, EC 4.1.1.15). Catalysed by glutamate decarboxylase: UCRNP2_8323, UCRNP2_891, UCRNP2_938.
(5) (R)-Pantoate + beta-Alanine <=> Pantothenate. ATP + (R)-Pantoate + beta-Alanine <=> AMP + Diphosphate + Pantothenate (R02473, EC 6.3.2.1). Catalysed by pantoate--beta-alanine ligase: UCRNP2_1262.

## Siroheme biosynthesis, glutamyl-tRNA => siroheme (module M00846, partly present)
(1) L-Glutamyl-tRNA(Glu) <=> (S)-4-Amino-5-oxopentanoate. Reaction R04109. No gene is listed for this step.
(2) (S)-4-Amino-5-oxopentanoate <=> 5-Aminolevulinate. Reaction R02272. No gene is listed for this step.
(3) 5-Aminolevulinate <=> Porphobilinogen. Reaction R00036 (UCRNP2_9748), as in step 2 of module M00868.
(4) Porphobilinogen <=> Hydroxymethylbilane. Reaction R00084 (UCRNP2_1574, UCRNP2_8928), as in step 3 of module M00868.
(5) Hydroxymethylbilane <=> Uroporphyrinogen III. Reaction R03165 (UCRNP2_7321), as in step 4 of module M00868.
(6) Uroporphyrinogen III <=> Precorrin 2. Reaction R03194. No gene is listed for this step.
(7) Precorrin 2 <=> Sirohydrochlorin. Precorrin 2 + NAD+ <=> Sirohydrochlorin + NADH + H+ (R03947, EC 1.3.1.76). Catalysed by precorrin-2 dehydrogenase / sirohydrochlorin ferrochelatase: UCRNP2_3417.
(8) Sirohydrochlorin <=> Siroheme. Siroheme + 2 H+ <=> Fe2+ + Sirohydrochlorin (R02864, EC 4.99.1.4). Catalysed by precorrin-2 dehydrogenase / sirohydrochlorin ferrochelatase: UCRNP2_3417.

## Ornithine-ammonia cycle (module M00978, partly present)
(1) Ammonia <=> L-Glutamine. ATP + L-Glutamate + Ammonia <=> ADP + Orthophosphate + L-Glutamine (R00253, EC 6.3.1.2). Catalysed by glutamine synthetase: UCRNP2_2346, UCRNP2_3627.
(2) L-Glutamine <=> Carbamoyl phosphate. 2 ATP + L-Glutamine + HCO3- + H2O <=> 2 ADP + Orthophosphate + L-Glutamate + Carbamoyl phosphate (R00575, EC 6.3.5.5). Catalysed by carbamoyl-phosphate synthase large subunit: UCRNP2_5282; carbamoyl-phosphate synthase small subunit: UCRNP2_1146; carbamoyl-phosphate synthase / aspartate carbamoyltransferase: UCRNP2_6662.
(3) Carbamoyl phosphate <=> L-Citrulline. Carbamoyl phosphate + L-Ornithine <=> Orthophosphate + L-Citrulline (R01398, EC 2.1.3.3). Catalysed by ornithine carbamoyltransferase: UCRNP2_3135.
(4) L-Citrulline <=> N-(L-Arginino)succinate. ATP + L-Citrulline + L-Aspartate <=> AMP + Diphosphate + N-(L-Arginino)succinate (R01954, EC 6.3.4.5). Catalysed by argininosuccinate synthase: UCRNP2_1164.
(5) N-(L-Arginino)succinate <=> L-Arginine. N-(L-Arginino)succinate <=> Fumarate + L-Arginine (R01086, EC 4.3.2.1). Catalysed by argininosuccinate lyase: UCRNP2_3138.
(6) L-Arginine <=> CO2 + Ammonia. Reaction R13308. No gene is listed for this step.

## Fusarinine C biosynthesis, ornithine => fusarinine C (module M01071, partly present)
(1) (R)-Mevalonate <=> Mevalonyl-CoA (R13751). Catalysed by mevalonyl-CoA ligase: UCRNP2_2882, UCRNP2_7164.
(2) Mevalonyl-CoA => Anhydromevalonyl-CoA. Reaction R13752. No gene is listed for this step.
(3) New starting compound: L-Ornithine => N5-Hydroxy-L-ornithine. L-Ornithine + NADH + H+ + Oxygen <=> N5-Hydroxy-L-ornithine + NAD+ + H2O (R10790, EC 1.14.13.196). Catalysed by L-ornithine N5-monooxygenase: UCRNP2_4593. Alternatively: Reaction R10789 (UCRNP2_4593), as in step 1 of module M01070.
(4) Anhydromevalonyl-CoA + N5-Hydroxy-L-ornithine => N5-Anhydromevalonyl-N5-hydroxy-L-ornithine. N5-Hydroxy-L-ornithine + Anhydromevalonyl-CoA <=> N5-Anhydromevalonyl-N5-hydroxy-L-ornithine + CoA (R13753, EC 2.3.1.-). Catalysed by N5-hydroxy-L-ornithine N5-transacylase: UCRNP2_2365, UCRNP2_2881, UCRNP2_4180.
(5) N5-Anhydromevalonyl-N5-hydroxy-L-ornithine => Fusarinine C. 3 N5-Anhydromevalonyl-N5-hydroxy-L-ornithine <=> Fusarinine C (R13754). Catalysed by fusarinine C synthase: UCRNP2_2370, UCRNP2_4181.

## Ethylene biosynthesis, methionine => ethylene (module M00368, partly present)
(1) L-Methionine <=> S-Adenosyl-L-methionine. Orthophosphate + Diphosphate + S-Adenosyl-L-methionine <=> ATP + L-Methionine + H2O (R00177, EC 2.5.1.6). Catalysed by S-adenosylmethionine synthetase: UCRNP2_6439, UCRNP2_6493.
(2) S-Adenosyl-L-methionine <=> 1-Aminocyclopropane-1-carboxylate. S-Adenosyl-L-methionine <=> 1-Aminocyclopropane-1-carboxylate + 5'-Methylthioadenosine (R00179, EC 4.4.1.14). Catalysed by 1-aminocyclopropane-1-carboxylate synthase 1/2/6: UCRNP2_3082.
(3) 1-Aminocyclopropane-1-carboxylate <=> Ethylene. Reaction R07214. No gene is listed for this step.

## Neurosporaxanthin biosynthesis, fungi, lycopene => neurosporaxanthin (module M01042, partly present)
(1) Lycopene <=> 3,4-Dehydrolycopene. Lycopene + Reduced acceptor + Oxygen <=> 3,4-Dehydrolycopene + Acceptor + H2O (R07518, EC 1.3.99.30). Catalysed by phytoene desaturase (3,4-didehydrolycopene-forming): UCRNP2_7258.
(2) 3,4-Dehydrolycopene <=> Torulene. Reaction R10508. No gene is listed for this step.
(3) Torulene <=> 4'-Apo-beta,psi-caroten-4'-al. Reaction R09782. No gene is listed for this step.
(4) 4'-Apo-beta,psi-caroten-4'-al <=> Neurosporaxanthin. 4'-Apo-beta,psi-caroten-4'-al + NAD+ + H2O <=> Neurosporaxanthin + NADH + H+ (R09783, EC 1.2.1.82). Catalysed by beta-apo-4'-carotenal oxygenase: UCRNP2_5491.

## Further reactions
  Cycloartenol <=> 24-Methylidenecycloartanol. Cycloartenol + S-Adenosyl-L-methionine <=> 24-Methylidenecycloartanol + S-Adenosyl-L-homocysteine (R07481, EC 2.1.1.41). Catalysed by sterol 24-C-methyltransferase: UCRNP2_1782, UCRNP2_3336.
